A KEGG organism pathway
Organism: Serratia sp. AS13 (Prokaryotes > Bacteria > Enterobacteria > Serratia)
Derived from the reference map by orthology, which does not show that the pathway is active here.

## Interactions and regulation (reference wiring, genes placed by orthology)
  SerAS13_3832 [iscS] activates SerAS13_1411 [TST]/SerAS13_3236 [TST].
  SerAS13_3832 [iscS] activates SerAS13_0167 [tusA].
  SerAS13_0167 [tusA] activates SerAS13_4653 [tusD].
  SerAS13_4653 [tusD] activates SerAS13_4652 [tusC] and SerAS13_1739 [tusE].
  SerAS13_1739 [tusE] activates SerAS13_1974 [mnmA] by binding.
  SerAS13_1290 [moaD]/SerAS13_3710 [moaD] binds SerAS13_1516 [moeB].
  SerAS13_1290 [moaD]/SerAS13_3710 [moaD] activates SerAS13_1291 [MOCS2B]/SerAS13_3709 [MOCS2B].
  SerAS13_3832 [iscS] activates SerAS13_1516 [moeB].
  SerAS13_4651 [tusB] activates SerAS13_4652 [tusC].
  SerAS13_3832 [iscS] activates SerAS13_0994 [thiI].
  SerAS13_0994 [thiI] binds SerAS13_0243 [thiF].
  SerAS13_0242 [thiS] activates SerAS13_0243 [thiF].

## Genes
  SerAS13_3832: Cysteine desulfurase [K04487; EC 2.8.1.7]
  SerAS13_1411: 3-mercaptopyruvate sulfurtransferase [K01011; EC 2.8.1.1, 2.8.1.2]
  SerAS13_3236: 3-mercaptopyruvate sulfurtransferase [K01011; EC 2.8.1.1, 2.8.1.2]
  SerAS13_0167: Sulfurtransferase tusA [K04085; EC 2.8.1.-]
  SerAS13_4651: Protein tusB [K07237]
  SerAS13_4652: Protein tusC [K07236]
  SerAS13_4653: Sulfurtransferase tusD [K07235; EC 2.8.1.-]
  SerAS13_1739: sulfur relay protein, TusE/DsrC/DsvC family [K11179; EC 2.8.1.-]
  SerAS13_1974: tRNA-specific 2-thiouridylase mnmA [K00566; EC 2.8.1.13]
  SerAS13_1291: molybdopterin biosynthesis MoaE protein [K03635; EC 2.8.1.12]
  SerAS13_3709: molybdopterin biosynthesis MoaE protein [K03635; EC 2.8.1.12]
  SerAS13_1287: molybdenum cofactor biosynthesis protein A [K03639; EC 4.1.99.22]
  SerAS13_3711: molybdenum cofactor biosynthesis protein A [K03639; EC 4.1.99.22]
  SerAS13_1290: molybdopterin converting factor, subunit 1 [K03636]
  SerAS13_3710: molybdopterin converting factor, subunit 1 [K03636]
  SerAS13_1516: molybdopterin synthase sulfurylase MoeB [K21029; EC 2.7.7.80]
  SerAS13_1289: molybdenum cofactor biosynthesis protein C [K03637; EC 4.6.1.17]
  SerAS13_0629: molybdenum cofactor synthesis domain protein [K03831; EC 2.7.7.75]
  SerAS13_1288: molybdenum cofactor biosynthesis protein B [K03638; EC 2.7.7.75]
  SerAS13_0994: tRNA sulfurtransferase [K03151; EC 2.8.1.4]
  SerAS13_0242: thiamine biosynthesis protein ThiS [K03154]
  SerAS13_0243: UBA/THIF-type NAD/FAD binding protein [K03148; EC 2.7.7.73]

The pathway described above: Sulfur relay system - Serratia sp. AS13
KEGG pathway sra04122
Class: Genetic Information Processing > Folding, sorting and degradation
